AGORA2 Lactobacillus reuteri MM2 3: Galactose metabolism
Organism: Lactobacillus reuteri MM2 3
6 reactions and 7 genes.
Reactions are grouped by the subsystem they have in other AGORA2 strains.

1. b-galactosidase, EC 3.2.1.23
   H2O + Lactose => D-Galactose + D-glucose  (cytoplasm)
   Genes: (585517.3.peg.1059 and 585517.3.peg.1060) or 585517.3.peg.1508
   MetaNetX MNXR93705

2. Galactokinase, EC 2.7.1.6
   ATP + D-Galactose => ADP + D-galactopyranose 1-phosphate + H+  (cytoplasm)
   Genes: 585517.3.peg.232
   MetaNetX MNXR32659

3. Galactose-1-Phosphate Uridylyltransferase, EC 2.7.7.10, 2.7.7.64
   D-galactopyranose 1-phosphate + H+ + UTP <=> Diphosphate + UDP-D-galactose(2-)  (cytoplasm)
   Genes: 585517.3.peg.231
   Rhea 14212; KEGG R00502; MetaNetX MNXR100014

4. UDPglucose 4-Epimerase, EC 5.1.3.2
   UDPglucose <=> UDP-D-galactose(2-)  (cytoplasm)
   Genes: 585517.3.peg.1008
   KEGG R00291; MetaNetX MNXR105057

5. UDPglucose-Hexose-1-Phosphate Uridylyltransferase, EC 2.7.7.12
   D-galactopyranose 1-phosphate + UDPglucose <=> D-Glucose 1-phosphate + UDP-D-galactose(2-)  (cytoplasm)
   KEGG R00955; MetaNetX MNXR105090

6. UTP-Glucose-1-Phosphate Uridylyltransferase, EC 2.7.7.9
   D-Glucose 1-phosphate + H+ + UTP <=> Diphosphate + UDPglucose  (cytoplasm)
   Genes: 585517.3.peg.1201
   MetaNetX MNXR69105